Nitrotoluene degradation in Leuconostoc gasicomitatum (strain DSM 15947 / CECT 5767 / JCM 12535 / LMG 18811 / TB1-10)
Subsystem of Path2Models BMID000000140265, a genome-scale metabolic model of Leuconostoc gasicomitatum (strain DSM 15947 / CECT 5767 / JCM 12535 / LMG 18811 / TB1-10). It holds 3 reactions and 1 gene.
The model assigns no subsystems; reactions are grouped by the KEGG pathway of their KEGG reaction, so a group may be only a fragment of its pathway. Arrows are two-way because the pipeline did not curate directions.

reaction | equation | compartment | EC | gene rule | PMID
R08042 | H2O + 2-hydroxylamino-4,6-dinitrotoluene + 2 NAD(+) <=> 2 H(+) + 2 NADH(2-) + 2,4,6-trinitrotoluene | intracellular | 1.-.-.- | LEGAS_RS02030 [LEGAS_0410] | -
R08017 | 2 H(+) + 2 NADH(2-) + 2,4,6-trinitrotoluene <=> 4-hydroxylamino-2,6-dinitrotoluene + H2O + 2 NAD(+) | intracellular | 1.-.-.- | LEGAS_RS02030 [LEGAS_0410] | -
R08014 | 2 H(+) + 2,4,6-trinitrotoluene + 2 NADPH <=> 4-hydroxylamino-2,6-dinitrotoluene + H2O + 2 NADP(+) | intracellular | 1.-.-.-, 1.7.1.- | LEGAS_RS02030 [LEGAS_0410] | -